iIT341 (areias03/tmCOM): Folate Biosynthesis
Organism: Helicobacter pylori 26695
11 reactions and 8 genes.

reaction | equation | compartment | EC | gene rule | PMID
pabb | Ammonium + chorismate -> 4-amino-4-deoxychorismate + H2O | cytosol | 2.6.1.85 | HP0293 | -
_4-aminobenzoate synthase | 4-amino-4-deoxychorismate -> 4-Aminobenzoate + H+ + Pyruvate | cytosol | 4.1.3.38 | HP0587 | -
dihydropteroate synthase | 2-Amino-4-hydroxy-6-hydroxymethyl-7,8-dihydropteridine + 4-Aminobenzoate -> Dihydropteroate + H2O | cytosol | 2.5.1.15 | HP1232 | -
dihydrofolate synthase | Dihydropteroate + ATP + L-Glutamate -> H+ + 7,8-Dihydrofolate + Phosphate + ADP | cytosol | 6.3.2.12 | HP1545 | -
dihydrofolate reductase (irreversible) | H+ + NADPH + 7,8-Dihydrofolate -> NADP+ + 5,6,7,8-Tetrahydrofolate | cytosol | 1.5.1.3 | - | -
dihydropteroate synthase | 4-Aminobenzoate + 2-Amino-4-hydroxy-6-hydroxymethyl-7,8-dihydropteridine diphosphate -> Diphosphate + Dihydropteroate | cytosol | 2.5.1.15 | HP1232 | -
GTP cyclohydrolase I | H2O + GTP -> H+ + 2-Amino-4-hydroxy-6-(erythro-1,2,3-trihydroxypropyl)dihydropteridine triphosphate + Formate | cytosol | 3.5.4.16 | HP0928 | -
Dihydroneopterin triphosphate pyrophosphatase | 2-Amino-4-hydroxy-6-(erythro-1,2,3-trihydroxypropyl)dihydropteridine triphosphate + H2O -> Diphosphate + H+ + Dihydroneopterin monophosphate | cytosol | 3.6.1.67 | HP1228 | -
Dihydroneopterin monophosphate dephosphorylase | Dihydroneopterin monophosphate + H2O -> Phosphate + Dihydroneopterin | cytosol | 3.6.1, 3.6.1.- | HP1228 | -
dihydroneopterin aldolase | Dihydroneopterin -> 2-Amino-4-hydroxy-6-hydroxymethyl-7,8-dihydropteridine + H+ + Glycolaldehyde | cytosol | 4.1.2.25 | HP1510 | -
_2-amino-4-hydroxy-6-hydroxymethyldihydropteridine diphosphokinase | 2-Amino-4-hydroxy-6-hydroxymethyl-7,8-dihydropteridine + ATP -> AMP + H+ + 2-Amino-4-hydroxy-6-hydroxymethyl-7,8-dihydropteridine diphosphate | cytosol | 2.7.6.3 | HP1036 | -